Model Exported from COBRA Toolbox (gksuraishkumar/SPUM): genome-scale metabolic model of an organism or community that the file does not name
File SPUM.sbml.xml in the GitHub repository gksuraishkumar/SPUM.

The model has 1139 reactions, 1081 metabolites and 797 genes. Metabolites by compartment: cytoplasm 981, extracellular 100.

Subsystems (reactions, genes):
- Amino acid metabolism: 1139, 797
- Carbohydrate metabolism: 1139, 797
- Cell wall and Capsule: 1139, 797
- Energy metabolism: 1139, 797
- Exchange reaction: 1139, 797
- Fatty acid and Lipid: 1139, 797
- Metabolism of cofactors and vitamins: 1139, 797
- Nucleotide metabolism: 1139, 797
- Other metabolic function: 1139, 797
- Transporting system: 1139, 797

Biomass reaction biomass: 0.25915 L-Alanine + 0.01567 NAD+ + 56.82 H2O + 0.143721 L-Aspartate + 56.8905 ATP + 0.25287 L-Glutamine + 0.00452 AMP + 0.14373 L-Asparagine + 0.25287 L-Glutamate + 0.00091 NADP+ + 0.0002 NADPH + 0.18095 L-Threonine + 0.20994 L-Serine + 0.396288 Glycine + 0.05504 L-Cysteine + 0.11005 L-Methionine + 0.26204 L-Isoleucine + 0.29797 L-Valine + 0.33635 L-Leucine + 0.31373 L-Lysine + 0.14372 L-Arginine + 0.156032 L-Proline + 0.079349 L-Histidine + 0.05277 L-Tryptophan + 0.17083 L-Phenylalanine + 0.10761 L-Tyrosine + 0.05183 UTP + 0.07836 GTP + 0.00023 Menaquinol8 + 0.0493 CTP + 0.00099 CMP + 0.00036 10-Formyltetrahydrofolate + 0.00336 Fe3+ + 0.00019 GDP + 0.00051 GMP + 0.01443 dATP + 0.00923 dGTP + 0.00025 CDP + 0.00923 dCTP + 0.01443 dTTP + 0.0312 Calcium + 0.3886 Potassium + 0.0992 Magnesium + 0.07373 Lipid composition of B. subtilis + 0.00194 Lipoteichoic acid content + 0.2716 Cell wall of B. subtilis => 56.82 H+ + 0.28628 Diphosphate + 56.82 ADP + 56.8058 Orthophosphate